Path2Models BMID000000140444: Phosphonate and phosphinate metabolism
Organism: Haloterrigena turkmenica (strain ATCC 51198 / DSM 5511 / NCIMB 13204 / VKM B-1734)
2 reactions and 2 genes.
The model assigns no subsystems; reactions are grouped by the KEGG pathway of their KEGG reaction, so a group may be only a fragment of its pathway. Arrows are two-way because the pipeline did not curate directions.

reaction | equation | compartment | EC | gene rule | PMID
MNXR18463_i: acetyl-CoA:demethylphosphinothricin N-acetyltransferase | H(+) + CoA + N-acetyl demethylphosphinothricin <-> acetyl-CoA(4-) + demethyl-phosphinothricin | intracellular | 2.3.1.- | HTUR_RS01195 | -
R10205_i: alpha-D-Ribose-1,2-cyclic-phosphate-5-phosphate + H2O <=> D-Ribose 1,5-bisphosphate | kegg_C20440 + H2O <-> alpha-D-ribose 1,5-bisphosphate | intracellular | 3.1.4.55 | HTUR_RS16905 | -

Genes: HTUR_RS01195, HTUR_RS16905